# Nicotinate and nicotinamide metabolism - Wigglesworthia glossinidia endosymbiont of Glossina brevipalpis
KEGG pathway wbr00760
Organism: Wigglesworthia glossinidia endosymbiont of Glossina brevipalpis (Prokaryotes > Bacteria > Enterobacteria > Wigglesworthia)
Derived from the reference map by orthology, which does not show that the pathway is active here.
Class: Metabolism > Metabolism of cofactors and vitamins

## NAD biosynthesis, aspartate => quinolinate => NAD (module M00115, partly present)
(1) L-Aspartate => Iminoaspartate. Reaction R00481 or R07410 or R07407. No gene is listed for this step.
(2) Iminoaspartate => Quinolinate. Quinolinate + 2 H2O + Orthophosphate <=> Iminoaspartate + Glycerone phosphate (R04292, EC 2.5.1.72). Catalysed by quinolinate synthase: nadA.
(3) Quinolinate => Nicotinate D-ribonucleotide. Nicotinate D-ribonucleotide + Diphosphate + CO2 <=> Quinolinate + 5-Phospho-alpha-D-ribose 1-diphosphate (R03348, EC 2.4.2.19). Catalysed by nicotinate-nucleotide pyrophosphorylase (carboxylating): nadC.
(4) Nicotinate D-ribonucleotide <=> Deamino-NAD+. ATP + Nicotinate D-ribonucleotide <=> Diphosphate + Deamino-NAD+ (R03005, EC 2.7.7.18). Catalysed by nicotinate-nucleotide adenylyltransferase: ybeN.
(5) Deamino-NAD+ => NAD+. ATP + Deamino-NAD+ + Ammonia <=> AMP + Diphosphate + NAD+ (R00189, EC 6.3.1.5). Catalysed by NAD+ synthase: nadE.

## Further reactions
- Nicotinate D-ribonucleotide => Nicotinate D-ribonucleoside. Nicotinate D-ribonucleotide + H2O <=> Nicotinate D-ribonucleoside + Orthophosphate (R03346, EC 3.1.3.5). Catalysed by 5'/3'-nucleotidase: surE.
- Nicotinamide D-ribonucleotide <=> NAD+. ATP + Nicotinamide D-ribonucleotide <=> Diphosphate + NAD+ (R00137, EC 2.7.7.18). Catalysed by nicotinate-nucleotide adenylyltransferase: ybeN.
- NAD+ => NADP+. ATP + NAD+ <=> ADP + NADP+ (R00104, EC 2.7.1.23). Catalysed by NAD+ kinase: yfjB.
- Nicotinamide D-ribonucleotide => Nicotinamide-beta-riboside. Nicotinamide D-ribonucleotide + H2O <=> Nicotinamide-beta-riboside + Orthophosphate (R02323, EC 3.1.3.5). Catalysed by 5'/3'-nucleotidase: surE.
